# Mismatch repair - Glaesserella parasuis KL0318
KEGG pathway hpak03430
Organism: Glaesserella parasuis KL0318 (Prokaryotes > Bacteria > other Gammaproteobacteria > Glaesserella)
The steps and any description are KEGG's general ones. This genome's genes are matched to them by orthology.
Class: Genetic Information Processing > Replication and repair

[Genes]
  JT17_06910: DNA mismatch repair protein MutS [K03555]
  JT17_05295: DNA mismatch repair protein MutL [K03572]
  JT17_05270: DNA mismatch repair protein MutH [K03573]
  uvrD (JT17_09655): DNA-dependent helicase II [K03657; EC 5.6.2.4]
  sbcB (JT17_03500): exonuclease I [K01141; EC 3.1.11.1]
  xseA (JT17_01685): exodeoxyribonuclease VII large subunit [K03601; EC 3.1.11.6]
  JT17_00075: exodeoxyribonuclease VII small subunit [K03602; EC 3.1.11.6]
  JT17_02245: ssDNA exonuclease RecJ [K07462; EC 3.1.-.-]
  JT17_01730: single-stranded DNA-binding protein [K03111]
  dnaE (JT17_08430): DNA polymerase III subunit alpha [K02337; EC 2.7.7.7]
  JT17_07050: DNA polymerase III subunit beta [K02338; EC 2.7.7.7]
  JT17_10485: DNA polymerase III subunit delta [K02340; EC 2.7.7.7]
  JT17_08145: DNA polymerase III subunit delta' [K02341; EC 2.7.7.7]
  JT17_10910: DNA polymerase III subunit epsilon [K02342; EC 2.7.7.7]
  JT17_06435: DNA polymerase III subunit chi [K02339; EC 2.7.7.7]
  JT17_05030: DNA polymerase III subunit psi [K02344; EC 2.7.7.7]
  ligA (JT17_03575): NAD-dependent DNA ligase LigA [K01972; EC 6.5.1.2]
  JT17_03730: DNA adenine methylase [K06223; EC 2.1.1.72]
